Tyrosine metabolism in Staphylococcus aureus subsp aureus IS 105
Subsystem of AGORA2 Staphylococcus aureus subsp aureus IS 105, a genome-scale metabolic model of Staphylococcus aureus subsp aureus IS 105, version 2.01. It holds 3 reactions and 5 genes.

1. prephenate dehydrogenase (PPND), EC 1.3.1.12
   NAD+ + Prephenate -> 3-(4-hydroxyphenyl)pyruvate + CO2 + NADH  (cytosol)
   Genes: 904781.3.2240_15.peg
   MetaNetX MNXR4402

2. Tyrosine Transaminase (TYRTA), EC 2.6.1.1, 2.6.1.5, 2.6.1.57, 2.6.1.9
   2-Oxoglutarate + L-tyrosine <-> 3-(4-hydroxyphenyl)pyruvate + L-glutamate  (cytosol)
   Genes: 904781.3.1222_17.peg or 904781.3.2053_20.peg or 904781.3.745_21.peg
   KEGG R00734; MetaNetX MNXR105000

3. PrephenateNADP+ oxidoreductase(decarboxylating) (PPND2), EC 1.3.1.13
   NADP+ + Prephenate -> 3-(4-hydroxyphenyl)pyruvate + CO2 + NADPH  (cytosol)
   Genes: IS105_RS15700
   MetaNetX MNXR4403

Genes: 904781.3.2240_15.peg, IS105_RS15700, 904781.3.1222_17.peg, 904781.3.2053_20.peg, 904781.3.745_21.peg